Lahtvee2016 - Automatically generated model for S. cerevisiae - temp38_3 (BioModels MODEL1511100030): Cysteine metabolism
Organism: Saccharomyces cerevisiae
9 reactions.

reaction | equation | compartment | EC | gene rule | PMID
APA1_3_OLD: ADP-sulfurylase | ADP + sulfate → 5'-adenylyl sulfate + phosphate | cytosol | 2.7.7.5 | - | -
r1147: Adenylyl-sulfate kinase | 5'-adenylyl sulfate + ATP → ADP + 3'-phospho-5'-adenylyl sulfate | cytosol | 2.7.1.25 | - | -
MET16_OLD: Phosphoadenosine phosphosulfate reductase | 3'-phospho-5'-adenylyl sulfate + reduced thioredoxin → adenosine 3',5'-bisphosphate + sulfite + oxidized thioredoxin | cytosol | 1.8.4.8 | - | -
r1150: 3'(2'),5'-bisphosphate nucleotidase | adenosine 3',5'-bisphosphate + H2O → AMP + phosphate | cytosol | 3.1.3.7 | - | -
ECM17_OLD: Sulfite reductase [NADPH] subunit beta | 3 NADPH + sulfite ⇌ 3 NADP(+) + H2S + 3 H2O | cytosol | 1.8.1.2 | - | -
r0595: Putative cysteine synthase | O-acetyl-L-serine + H2S → acetate + L-cysteine | cytosol | 2.5.1.47 | - | -
r0600: Homoserine O-acetyltransferase | acetyl-CoA + L-homoserine ⇌ CoA + O-acetyl-L-homoserine | cytosol | 2.3.1.31 | - | -
r1151: Sulfate adenylyltransferase | ATP + sulfate → 5'-adenylyl sulfate + diphosphate | cytosol | 2.7.7.4 | - | -
r0593: Serine transacetylase | acetyl-CoA + L-serine → CoA + O-acetyl-L-serine | cytosol | 2.3.1.30 | - | -